A KEGG organism pathway
Organism: Streptomyces sp. S1D4-11 (Prokaryotes > Bacteria > Actinomycetota > Streptomyces)
The steps and any description are KEGG's general ones. This genome's genes are matched to them by orthology.

[Reactions]
  Nitrite => Ammonia. Ammonia + 3 NAD+ + 2 H2O <=> Nitrite + 3 NADH + 3 H+ (R00787, EC 1.7.1.15). Catalysed by nitrite reductase (NADH) large subunit: nirB (HEP87_19180); nitrite reductase (NADH) small subunit: nirD (HEP87_19185).

This pathway is Nitrogen cycle - Streptomyces sp. S1D4-11.
KEGG pathway stsd01310
Class: Pathway map
